# Biosynthesis of unsaturated fatty acids - Burkholderia sp. CCGE1001
KEGG pathway bug01040
Organism: Burkholderia sp. CCGE1001 (Prokaryotes > Bacteria > Betaproteobacteria > Burkholderia)
The steps and any description are KEGG's general ones. This genome's genes are matched to them by orthology.
Class: Metabolism > Lipid metabolism

Reactions:
  Palmitoyl-CoA => Hexadecanoic acid. Palmitoyl-CoA + H2O <=> CoA + Hexadecanoic acid (R01274, EC 3.1.2.2, 3.1.2.-). Catalysed by acyl-CoA thioesterase I: BC1001_1648, BC1001_1699; acyl-CoA thioesterase: BC1001_0382.
  Stearoyl-CoA => Oleoyl-CoA. Stearoyl-CoA + 2 Ferrocytochrome b5 + Oxygen + 2 H+ <=> Oleoyl-CoA + 2 Ferricytochrome b5 + 2 H2O (R02222, EC 1.14.19.1). Catalysed by stearoyl-CoA desaturase (Delta-9 desaturase): BC1001_2800.
  Palmitoyl-CoA => Palmitoleoyl-CoA. Palmitoyl-CoA + 2 Ferrocytochrome b5 + Oxygen + 2 H+ <=> Palmitoleoyl-CoA + 2 Ferricytochrome b5 + 2 H2O (R12173, EC 1.14.19.1). Catalysed by stearoyl-CoA desaturase (Delta-9 desaturase): BC1001_2800.
